Sulfur cycle - Campylobacter curvus
KEGG pathway ccv01320
Organism: Campylobacter curvus (Prokaryotes > Bacteria > Campylobacterota > Campylobacter)
Projected from a reference pathway through KEGG orthologs, so not all of it need apply to this organism.
Class: Pathway map

Reactions:
  Sulfate => Adenylyl sulfate. ATP + Sulfate <=> Diphosphate + Adenylyl sulfate (R00529, EC 2.7.7.4). Catalysed by sulfate adenylyltransferase: sat (CCV52592_0200).
  Thiosulfate => Tetrathionate. 2 Thiosulfate + 2 Ferricytochrome c <=> Tetrathionate + 2 Ferrocytochrome c (R00029, EC 1.8.2.2). Catalysed by thiosulfate dehydrogenase: tsdA (CCV52592_0286).
  Hydrogen sulfide => L-Cysteine. O-Acetyl-L-serine + Hydrogen sulfide <=> L-Cysteine + Acetate (R00897, EC 2.5.1.47). Catalysed by cysteine synthase: cysK (CCV52592_0717).

Modules complete in this genome:
  Cysteine biosynthesis, serine => cysteine (M00021)
